One subsystem of AGORA2 Bacteroides sp 3 2 5, a genome-scale metabolic model of Bacteroides sp 3 2 5, version 2.01: 10 reactions and 10 genes.

- dCMP + H2O + H+ -> dUMP + Ammonium in the cytosol. dCMP deaminase irreversible, encoded by 457392.3.peg.1587.
- dUMP + H2O -> Deoxyuridine + phosphate in the cytosol. 5-Nucleotidase (dUMP) (EC 3.1.3.5, 3.1.3.89), encoded by 457392.3.peg.1676 or 457392.3.peg.3669 or 457392.3.peg.416 or (457392.3.peg.606 and 457392.3.peg.607).
- (S)-dihydroorotate + NAD+ -> H+ + NADH + Orotate in the cytosol. NAD dependent dihydoorotic acid dehydrogenase, encoded by 457392.3.2553_10.peg or 457392.3.2554_11.peg.
- dUTP + H2O -> dUMP + H+ + Diphosphate in the cytosol. DUTP Diphosphatase (EC 3.6.1.-, 3.6.1.23, 3.6.1.9), encoded by 457392.3.peg.853.
- H2O + UMP -> phosphate + Uridine in the cytosol. 5-Nucleotidase (UMP) (EC 3.1.3.5), encoded by 457392.3.peg.1676 or 457392.3.peg.3669 or (457392.3.peg.606 and 457392.3.peg.607).
- dCMP + H2O -> Deoxycytidine + phosphate in the cytosol. 5-Nucleotidase (dCMP) (EC 3.1.3.5, 3.1.3.89), encoded by 457392.3.peg.1676 or 457392.3.peg.3669 or (457392.3.peg.606 and 457392.3.peg.607).
- Deoxycytidine + H2O + H+ -> Deoxyuridine + Ammonium in the cytosol. Deoxycytidine Deaminase (EC 3.5.4.5), encoded by 457392.3.peg.198.
- CMP + H2O -> Cytidine + phosphate in the cytosol. 5-Nucleotidase (CMP) (EC 3.1.3.5, 3.1.3.91), encoded by 457392.3.peg.1676 or 457392.3.peg.3669 or (457392.3.peg.606 and 457392.3.peg.607).
- Cytidine + H2O + H+ -> Ammonium + Uridine in the cytosol. Cytidine Deaminase (EC 3.5.4.5), encoded by 457392.3.peg.198.
- dTMP + H2O -> phosphate + Thymidine in the cytosol. 5-Nucleotidase (dTMP) (EC 3.1.3.35, 3.1.3.5, 3.1.3.89), encoded by 457392.3.peg.1676 or 457392.3.peg.3669 or (457392.3.peg.606 and 457392.3.peg.607).

Genes: 457392.3.peg.198, 457392.3.peg.1587, 457392.3.2553_10.peg, 457392.3.2554_11.peg, 457392.3.peg.853, 457392.3.peg.1676, 457392.3.peg.3669, 457392.3.peg.416, 457392.3.peg.606, 457392.3.peg.607

Subsystem: Pyrimidine catabolism